One subsystem of AGORA2 Escherichia coli O157 H7 str EC4042, a genome-scale metabolic model of Escherichia coli O157 H7 str EC4042, version 2.01: 10 reactions and 12 genes.

1. Alanine Racemase, EC 5.1.1.1
   L-alanine ⇌ D-alanine  (cytosol)
   Genes: 444449.5.3563.peg or 444449.5.5013.peg
   Rhea 20252; KEGG R00401; MetaNetX MNXR95693

2. D-alanine--D-alanine ligase (EC 6.3.2.4)
   2 D-alanine + ATP → ADP + D-Alanyl-D-alanine + H+ + phosphate  (cytosol)
   MetaNetX MNXR614

3. D-Amino acid dehydrogenase, EC 1.4.99.1
   D-alanine + FAD + H2O → FADH2 + Ammonium + Pyruvate  (cytosol)
   Genes: ECH74042_RS02965
   MetaNetX MNXR82105

4. Argininosuccinate Lyase, EC 4.3.2.1
   N(omega)-(L-Arginino)succinate ⇌ L-arginine + Fumarate  (cytosol)
   Genes: 444449.5.3451_26.peg or 444449.5.4936_25.peg
   Rhea 24023; KEGG R01086; MetaNetX MNXR95948

5. Argininosuccinate Synthase, EC 6.3.4.5
   L-aspartate + ATP + L-citrulline → AMP + N(omega)-(L-Arginino)succinate + H+ + Diphosphate  (cytosol)
   Genes: 444449.5.2566_23.peg
   Rhea 10935; KEGG R01954; MetaNetX MNXR95949

6. Asparagine Synthase (Glutamine-Hydrolysing), EC 6.3.5.4
   L-aspartate + ATP + L-glutamine + H2O → AMP + L-asparagine + L-glutamate + H+ + Diphosphate  (cytosol)
   Genes: 444449.5.5527_11.peg
   Rhea 12231; KEGG R00578; MetaNetX MNXR96059

7. L-Asparagine Amidohydrolase / Cyanoamino Acid Metabolism / Nitrogen Metabolism Ec:3.5.1.1 Ec:3.5.1.38
   L-asparagine + H2O → L-aspartate + Ammonium  (cytosol)
   Genes: 444449.5.2336_15.peg or 444449.5.713_16.peg
   MetaNetX MNXR81754

8. asparagine synthetase, EC 6.3.1.1
   L-aspartate + ATP + Ammonium → AMP + L-asparagine + H+ + Diphosphate  (cytosol)
   Genes: 444449.5.3230.peg
   MetaNetX MNXR81756

9. L-aspartase, EC 4.3.1.1
   L-aspartate → Fumarate + Ammonium  (cytosol)
   Genes: ECH74042_RS08805
   Rhea 16604; KEGG R00490; MetaNetX MNXR96099

10. Aspartate Transaminase, EC 2.6.1.1
   2-Oxoglutarate + L-aspartate ⇌ L-glutamate + Oxaloacetate  (cytosol)
   Genes: 444449.5.4443.peg
   Rhea 21827; KEGG R00355; MetaNetX MNXR96079

Genes: 444449.5.3563.peg, 444449.5.5013.peg, 444449.5.3451_26.peg, 444449.5.4936_25.peg, 444449.5.2566_23.peg, 444449.5.5527_11.peg, 444449.5.3230.peg, ECH74042_RS08805, 444449.5.4443.peg, ECH74042_RS02965, 444449.5.2336_15.peg, 444449.5.713_16.peg

Subsystem: Alanine and aspartate metabolism